AGORA2 Klebsiella pneumoniae 361 1301, a genome-scale metabolic model of Klebsiella pneumoniae 361 1301: subsystems with one or two reactions
Reactions are grouped by the subsystem they have in other AGORA2 strains.

Biosynthesis of 12-, 14- and 16-membered macrolides
1. 10-deoxymethymycin,reduced ferredoxin:oxygen oxidoreductase (methymycin-forming) (10DMMCNFDOR)
   10-Deoxymethymycin + proton + Nicotinamide adenine dinucleotide phosphate - reduced + O2 => Water + Methymycin + Nicotinamide adenine dinucleotide phosphate  (cytoplasm)
   Genes: WP_004151384.1
2. 10-deoxymethymycin,reduced ferredoxin:oxygen oxidoreductase (neomethymycin-forming) (DOMFDOR)
   10-Deoxymethymycin + proton + Nicotinamide adenine dinucleotide phosphate - reduced + O2 => Water + Nicotinamide adenine dinucleotide phosphate + Neomethymycin  (cytoplasm)
   Genes: WP_004151384.1

Polycyclic aromatic hydrocarbon degradation
1. Salicylate hydroxylase (EC 1.14.13.1) (1H2NPTH)
   1-Hydroxy-2-naphthoate + 2 proton + Nicotinamide adenine dinucleotide - reduced + O2 => 1,2-Naphthalenediol + Carbon dioxide + Water + Nicotinamide adenine dinucleotide  (cytoplasm)
   Genes: J050_RS16500
2. salicylate,NADH:oxygen oxidoreductase (1-hydroxylating, decarboxylating) (SALCACD), EC 1.14.13.1
   proton + Nicotinamide adenine dinucleotide - reduced + O2 + Salicylic acid, o-Hydroxybenzoic acid => Catechol + Carbon dioxide + Water + Nicotinamide adenine dinucleotide  (cytoplasm)
   Genes: J050_RS16500

Toluene degradation
1. (3S)-3-Hydroxyacyl-CoA:NAD+ oxidoreductase (3HACOAOR)
   (Hydroxymethylphenyl)succinyl-CoA + Nicotinamide adenine dinucleotide <=> Benzoylsuccinyl-CoA + proton + Nicotinamide adenine dinucleotide - reduced  (cytoplasm)
   Genes: J050_RS17425 or J050_RS19545 or WP_071526697.1 or J050_RS18965
2. 4-Carboxymethyl-4-methylbut-2-en-1,4-olide methylmutase (CMMBMM)
   4-Methylmuconolactone <=> 3-Methylmuconolactone  (cytoplasm)
   Genes: WP_004151322.1

Carbon fixation pathways in prokaryotes
1. 3-Hydroxypropionyl-CoA hydro-lyase (3HPCOAHL)
   3-hydroxypropanoyl-CoA(4-) <=> Water + acryloyl-CoA(4-)  (cytoplasm)
   Genes: J050_RS19545 or J050_RS18965 or J050_RS18475 or WP_002911425.1

alpha-Linolenic acid metabolism
1. 8-[(1R,2R)-3-oxo-2-{(Z)-pent-2-enyl}cyclopentyl]octanoate:NADP+ 4-oxidoreductase (3OPCPOOR)
   8-[(1R,2R)-3-Oxo-2-{(Z)-pent-2-enyl}cyclopentyl]octanoate + Nicotinamide adenine dinucleotide phosphate <=> 9(S),13(S)-12-Oxo-PDA + proton + Nicotinamide adenine dinucleotide phosphate - reduced  (cytoplasm)
   Genes: WP_002902287.1

Tropane, piperidine and pyridine alkaloid biosynthesis
1. 2-Aminoadipate 6-semialdehyde (AADSACYCL), EC 1.2.1.31, 1.4.1.18
   L-allysine => Water + proton + 1-piperideine-6-carboxylate  (cytoplasm)
   Genes: J050_RS23415

Glycine, serine and threonine metabolism
1. 2-Aminobut-2-enoate aminohydrolase (spontaneous) (ABAH)
   2-Aminobut-2-enoate + Water <=> 2-Oxobutanoate + Ammonium  (cytoplasm)
   Genes: J050_RS24960

Phosphonate and phosphinate metabolism
1. 2 aminoethylphosphonate pyruvate transaminase (AEPPT), EC 2.6.1.37
   (2-Aminoethyl)phosphonate + Pyruvate => L-alanine + Phosphonoacetaldehyde  (cytoplasm)
   Genes: J050_RS14540

Ether lipid metabolism
1. Acyl-CoA:1-O-alk-1-enyl-glycero-3-phosphocholine 2-O-acyltransferase (AGPCAT)
   Acyl coenzyme A + 1-Alkenylglycerophosphocholine <=> Choline plasmalogen + Coenzyme A + proton  (cytoplasm)
   Genes: WP_002922462.1

Stilbene, coumarine and lignin synthesis
1. Beta-D-Glucosyl-2-Coumarinate Glucohydrolase (BDG2HCGHD), EC 3.2.1.21
   cis-beta-D-Glucosyl-2-hydroxycinnamate + Water => cis-2-coumarate + D-glucose + proton  (cytoplasm)
   Genes: J050_RS03695

Atrazine degradation
1. biuret amidohydrolase (BUAMDH)
   Biuret + Water <=> Allophanate + Ammonium  (cytoplasm)
   Genes: WP_002919144.1 or J050_RS06630
2. Biuret amidohydrolase (BURTADH)
   Biuret + Water + proton <=> Carbon dioxide + Ammonium + Urea  (cytoplasm)
   Genes: J050_RS06630 or WP_002919144.1

Transport, extracellular
1. Benzamide diffusion extracellular to periplasm (BZAMtex)
   Benzamide [extracellular] <=> Benzamide [periplasm]

C5-branched dibasic acid metabolism
1. (3S)-citryl-CoA oxaloacetate-lyase (acetyl-CoA-forming) (CCOAOAAL)
   (3S)-Citryl-CoA <=> Acetyl-CoA + proton + Oxaloacetate  (cytoplasm)
   Genes: J050_RS02350 or WP_002900669.1

Oxidative phosphorylation
1. Cytochrome c peroxidase (CCP), EC 1.11.1.5
   2 Ferrocytochrome C + Hydrogen peroxide + 2 proton => 2 Ferricytochrome c + 2 Water  (cytoplasm)
   Genes: WP_002904972.1
2. Inorganic Diphosphatase (PPA), EC 3.6.1.1
   Water + Diphosphate => proton + 2 hydrogenphosphate  (cytoplasm)
   Genes: J050_RS21235 or WP_002886766.1 or J050_RS04580 or WP_002916848.1

Cyanoamino acid metabolism
1. Cyanoglycoside glucohydrolase (CGGH)
   Cyanoglucoside + Water <=> Cyanohydrin + D-glucose  (cytoplasm)
   Genes: J050_RS03695
2. (Z)-phenylacetaldehyde-oxime hydro-lyase (PACALDOHL)
   (Z)-Phenylacetaldehyde oxime <=> Benzyl cyanide + Water  (cytoplasm)
   Genes: WP_002910887.1 or J050_RS04070 or WP_002884943.1 or J050_RS18770

Biosynthesis of siderophore group nonribosomal peptides
1. isochorismatase (ICHORT), EC 3.3.2.1
   Water + Isochorismate => 2,3-Dihydro-2,3-dihydroxybenzoate + Pyruvate  (cytoplasm)
   Genes: J050_RS21490 or WP_002893884.1 or WP_002890202.1 or J050_RS09945
2. 2,3-dihydro-2,3-dihydroxybenzoate dehydrogenase (DHBD), EC 1.3.1.28
   2,3-Dihydro-2,3-dihydroxybenzoate + Nicotinamide adenine dinucleotide <=> 2,3-Dihydroxybenzoate + proton + Nicotinamide adenine dinucleotide - reduced  (cytoplasm)
   Genes: J050_RS21495

Nicotine degradation
1. 2,6-dihydroxypseudooxynicotine hydrolase (DHPONHL)
   2,6-Dihydroxypseudooxynicotine + Water <=> 2,6-Dihydroxypyridine + 4-Methylaminobutyrate + proton  (cytoplasm)
   Genes: J050_RS11000
2. 2,3-Dimethylmalate pyruvate-lyase (DMMPL)
   2,3-Dimethylmalate <=> Propionate + Pyruvate  (cytoplasm)
   Genes: WP_002913098.1

Diterpenoid biosynthesis
1. (Gibberellin-9),2-oxoglutarate:oxygen oxidoreductase (3beta-hydroxylating) (G92OGLUOR)
   2-Oxoglutarate + Gibberellin A9 + O2 <=> Carbon dioxide + Gibberellin A4 + Succinate  (cytoplasm)
   Genes: WP_002890197.1
2. (Gibberellin-20),2-oxoglutarate:oxygen oxidoreductase (3beta-hydroxylating) (GOGOR)
   2-Oxoglutarate + Gibberellin 20 + O2 => Carbon dioxide + Gibberellin 1 + Succinate  (cytoplasm)
   Genes: WP_002890197.1

Heparan sulfate degradation
1. B-galactosidase (Lactulose) (GALASE_LACTL)
   Water + Lactulose => D-Fructose + D-Galactose  (cytoplasm)
   Genes: 1304920.3.3338_16.peg or 1304920.3.3466_12.peg

tRNA Charging
1. glutamyl-tRNA reductase (GLUTRR), EC 1.2.1.70
   L-Glutamyl-tRNA(Glu) + proton + Nicotinamide adenine dinucleotide phosphate - reduced => L-Glutamate 1-semialdehyde + Nicotinamide adenine dinucleotide phosphate + tRNA (Glu)  (cytoplasm)
   Genes: J050_RS24060 or WP_002910404.1
2. Glutamyl-tRNA synthetase (GLUTRS), EC 6.1.1.17
   ATP + L-glutamate + tRNA (Glu) => AMP + L-Glutamyl-tRNA(Glu) + Diphosphate  (cytoplasm)
   Genes: J050_RS19105

Inorganic ion metabolism
1. Hg:NADP+ oxidoreductase (HGOR)
   Mercury + Nicotinamide adenine dinucleotide phosphate <=> proton + Hg2+ + Nicotinamide adenine dinucleotide phosphate - reduced  (cytoplasm)
   Genes: J050_RS10875

Xylene degradation
1. 2-Hydroxy-6-oxo-7-methylocta-2,4-dienoate acylhydrolase (HMODAH)
   2-Hydroxy-6-oxo-7-methylocta-2,4-dienoate + Water <=> proton + Isobutyrate, 2-Methylpropanoate + 2-Oxopent-4-enoate  (cytoplasm)
   Genes: J050_RS11000
2. 2-hydroxymuconic semi-aldehyde (m-xylene) (HMSALD)
   Acetate + proton + 2-Oxopent-4-enoate <=> 2-Hydroxy-6-oxo-hept-2,4-dienoate + Water  (cytoplasm)
   Genes: J050_RS11000

Glycosphingolipid metabolism
1. Beta-Galactosidase (HMR_0819), EC 3.2.1.23
   gibberellin A1(1-) + Water => GA2 + D-Galactose  (cytoplasm)
   Genes: J050_RS09365 or WP_002892001.1 or J050_RS08735

Arachidonic acid metabolism
1. Glutathione Peroxidase (HMR_0960), EC 1.11.1.9
   5(S)-HPETE(1-) + 2 Reduced glutathione => 5(S)-HETE + Oxidized glutathione + Water  (cytoplasm)
   Genes: WP_002901230.1 or J050_RS20120 or WP_002909084.1

Histone phosphorylation
1. [Protein]-L-serine epimerase (LSERE)
   Protein serine <=> [Protein]-D-serine  (cytoplasm)
   Genes: WP_002883026.1 or J050_RS13415
2. ATP:protein-L-histidine N(pi)-phosphotransferase (PHPT)
   ATP + Protein histidine => ADP + proton + Protein N-pros-phosphohistidine  (cytoplasm)
   Genes: J050_RS18855 or J050_RS02080 or WP_002913195.1

Limonene and pinene degradation
1. cis-2-Methyl-5-isopropylhexa-2,5-dienal dehydrogenase (MIPHDDH)
   cis-2-Methyl-5-isopropylhexa-2,5-dienal + Water + Nicotinamide adenine dinucleotide <=> cis-2-Methyl-5-isopropylhexa-2,5-dienoic acid + 2 proton + Nicotinamide adenine dinucleotide - reduced  (cytoplasm)
   Genes: WP_002913227.1 or WP_002920570.1 or WP_004884666.1 or J050_RS06325 or J050_RS21655
2. trans-2-Methyl-5-isopropylhexa-2,5-dienal dehydrogenase (TMIPHDH)
   Water + Nicotinamide adenine dinucleotide + trans-2-Methyl-5-isopropylhexa-2,5-dienal <=> 2 proton + Nicotinamide adenine dinucleotide - reduced + trans-2-Methyl-5-isopropylhexa-2,5-dienoic acid  (cytoplasm)
   Genes: WP_002920570.1 or WP_002913227.1 or WP_004884666.1 or J050_RS06325 or J050_RS21655

Primary amine metabolism
1. N-Methyl-2-oxoglutaramate methylamidohydrolase (MOGMAH)
   Water + N-Methyl-2-oxoglutaramate <=> 2-Oxoglutarate + methylammonium  (cytoplasm)
   Genes: WP_004151874.1

D-Arginine and D-ornithine metabolism
1. Ornithine racemase (ORNR)
   Ornithine <=> D-ornithinium(1+)  (cytoplasm)
   Genes: J050_RS18965 or J050_RS19545

Oxalate metabolism
1. Oxalate:CoA ligase (AMP-forming) (OXACOAL), EC 6.2.1.8
   ATP + Coenzyme A + proton + oxalate(2-) <=> AMP + oxalyl-CoA + Diphosphate  (cytoplasm)
   Genes: J050_RS10970

Aminophosphonate metabolism
1. phosphonoacetaldehyde hydrolase (PACTH), EC 3.11.1.1
   Water + Phosphonoacetaldehyde => Acetaldehyde + hydrogenphosphate  (cytoplasm)
   Genes: J050_RS14535 or WP_002923203.1

CoA catabolism
1. (R)-Pantetheine Amidohydrolase (PNTEH), EC 3.5.1.92
   Water + pantetheine => cysteaminium + (R)-Pantothenate  (cytoplasm)
   Genes: J050_RS03190 or J050_RS24610 or WP_002903056.1 or WP_002901538.1
2. ATP:Pantothenate 4-Phosphotransferase (r0679), EC 2.7.1.33
   N-[(R)-pantothenoyl]-L-cysteinate + ATP <=> N-((R)-4-Phosphopantothenoyl)-L-cysteine + ADP + proton  (cytoplasm)
   Genes: J050_RS25925

Lipoate metabolism
1. RE1944 (RE1944C), EC 2.3.1.65
   ATP + Lipoate <=> lipoyl-AMP(1-) + Diphosphate  (cytoplasm)
   Genes: J050_RS11925 or J050_RS11930 or J050_RS02875

Phosphatidylinositol phosphate metabolism
1. RE3270C
   Water + 1-phosphatidyl-1D-myo-inositol 3-phosphate(3-) <=> 1-phosphatidyl-1D-myo-inositol(1-) + hydrogenphosphate  (cytoplasm)
   Genes: WP_004140335.1

Isoquinoline alkaloid biosynthesis
1. (R)-reticuline:NADP+ oxidoreductase (RTCLNOR)
   1,2-Dehydroreticulinium + Nicotinamide adenine dinucleotide phosphate - reduced <=> Nicotinamide adenine dinucleotide phosphate + (R)-Reticuline  (cytoplasm)
   Genes: WP_020805237.1
2. S-Adenosyl-L-methionine:unsaturated-phospholipid methyltransferase (SALMMT)
   S-Adenosyl-L-methionine + Phospholipid olefinic fatty acid <=> S-Adenosyl-L-homocysteine + proton + Phospholipid methylene fatty acid  (cytoplasm)
   Genes: J050_RS19485

Carbon fixation in photosynthetic organisms
1. Sedoheptulose 1,7-bisphosphate 1-phosphohydrolase (S17BPH)
   Water + Sedoheptulose 1,7-bisphosphate => hydrogenphosphate + Sedoheptulose 7-phosphate  (cytoplasm)
   Genes: J050_RS20055

Bile acid synthesis
1. Alcohol Dehydrogenase Bile Acid Biosynthesis (r0739)
   Nicotinamide adenine dinucleotide + 5beta-cholestane-3alpha,7alpha,26-triol <=> proton + Nicotinamide adenine dinucleotide - reduced + 3alpha,7alpha-dihydroxy-5beta-cholestan-26-al  (cytoplasm)
   Genes: J050_RS21225 or J050_RS04915 or WP_002901258.1 or WP_004151585.1 or J050_RS08600 or J050_RS20280 or J050_RS17145 or WP_002886990.1 or WP_002901714.1 or WP_002904422.1 or WP_004151164.1 or J050_RS0126435 or J050_RS08255 or WP_004151427.1